# Metabolic pathways - Brachyspira pilosicoli P43/6/78 (part 1 of 5)
KEGG pathway bpip01100
Organism: Brachyspira pilosicoli P43/6/78 (Prokaryotes > Bacteria > Spirochaetota > Brachyspira)
Genes are placed on KEGG's reference pathway by orthology. The organism may not use every step.
Only part of this genome's gene assignments is listed here.
Class: Pathway map

## Fatty acid biosynthesis, elongation (module M00083, complete in this genome)
1) Acetyl-[acyl-carrier protein] + Malonyl-[acyl-carrier protein] <=> Acetoacetyl-[acp]. Acetyl-[acyl-carrier protein] + Malonyl-[acyl-carrier protein] <=> Acetoacetyl-[acp] + CO2 + Acyl-carrier protein (R04355, EC 2.3.1.179). Catalysed by 3-oxoacyl-[acyl-carrier-protein] synthase II: BPP43_00350.
2) Acetoacetyl-[acp] <=> (3R)-3-Hydroxybutanoyl-[acyl-carrier protein]. (3R)-3-Hydroxybutanoyl-[acyl-carrier protein] + NADP+ <=> Acetoacetyl-[acp] + NADPH + H+ (R04533, EC 1.1.1.100). Catalysed by 3-oxoacyl-[acyl-carrier protein] reductase: BPP43_00340, fabG (BPP43_11970).
3) (3R)-3-Hydroxybutanoyl-[acyl-carrier protein] <=> But-2-enoyl-[acyl-carrier protein]. (3R)-3-Hydroxybutanoyl-[acyl-carrier protein] <=> But-2-enoyl-[acyl-carrier protein] + H2O (R04428, EC 4.2.1.59). Catalysed by 3-hydroxyacyl-[acyl-carrier-protein] dehydratase: BPP43_11270.
4) But-2-enoyl-[acyl-carrier protein] <=> Butyryl-[acp]. Butyryl-[acp] + NAD+ <=> But-2-enoyl-[acyl-carrier protein] + NADH + H+ (R04429, EC 1.3.1.9). Catalysed by enoyl-[acyl-carrier protein] reductase / trans-2-enoyl-CoA reductase (NAD+): BPP43_10940.
5) Butyryl-[acp] + Malonyl-[acyl-carrier protein] <=> 3-Oxohexanoyl-[acp]. Butyryl-[acp] + Malonyl-[acyl-carrier protein] <=> 3-Oxohexanoyl-[acp] + CO2 + Acyl-carrier protein (R04952, EC 2.3.1.179). Catalysed by 3-oxoacyl-[acyl-carrier-protein] synthase II: BPP43_00350.
6) 3-Oxohexanoyl-[acp] <=> (3R)-3-Hydroxyhexanoyl-[acyl-carrier protein]. (3R)-3-Hydroxyhexanoyl-[acyl-carrier protein] + NADP+ <=> 3-Oxohexanoyl-[acp] + NADPH + H+ (R04953, EC 1.1.1.100). Catalysed by 3-oxoacyl-[acyl-carrier protein] reductase: BPP43_00340, fabG.
7) (3R)-3-Hydroxyhexanoyl-[acyl-carrier protein] <=> trans-Hex-2-enoyl-[acp]. (3R)-3-Hydroxyhexanoyl-[acyl-carrier protein] <=> trans-Hex-2-enoyl-[acp] + H2O (R04954, EC 4.2.1.59). Catalysed by 3-hydroxyacyl-[acyl-carrier-protein] dehydratase: BPP43_11270.
8) trans-Hex-2-enoyl-[acp] <=> Hexanoyl-[acp]. Hexanoyl-[acp] + NAD+ <=> trans-Hex-2-enoyl-[acp] + NADH + H+ (R04955, EC 1.3.1.9). Catalysed by enoyl-[acyl-carrier protein] reductase / trans-2-enoyl-CoA reductase (NAD+): BPP43_10940.
9) Hexanoyl-[acp] + Malonyl-[acyl-carrier protein] <=> 3-Oxooctanoyl-[acp]. Hexanoyl-[acp] + Malonyl-[acyl-carrier protein] <=> 3-Oxooctanoyl-[acp] + CO2 + Acyl-carrier protein (R04957, EC 2.3.1.179). Catalysed by 3-oxoacyl-[acyl-carrier-protein] synthase II: BPP43_00350.
10) 3-Oxooctanoyl-[acp] <=> (3R)-3-Hydroxyoctanoyl-[acyl-carrier protein]. (3R)-3-Hydroxyoctanoyl-[acyl-carrier protein] + NADP+ <=> 3-Oxooctanoyl-[acp] + NADPH + H+ (R04536, EC 1.1.1.100). Catalysed by 3-oxoacyl-[acyl-carrier protein] reductase: BPP43_00340, fabG.
11) (3R)-3-Hydroxyoctanoyl-[acyl-carrier protein] <=> trans-Oct-2-enoyl-[acp]. (3R)-3-Hydroxyoctanoyl-[acyl-carrier protein] <=> trans-Oct-2-enoyl-[acp] + H2O (R04537, EC 4.2.1.59). Catalysed by 3-hydroxyacyl-[acyl-carrier-protein] dehydratase: BPP43_11270.
12) trans-Oct-2-enoyl-[acp] <=> Octanoyl-[acp]. Octanoyl-[acp] + NAD+ <=> trans-Oct-2-enoyl-[acp] + NADH + H+ (R04958, EC 1.3.1.9). Catalysed by enoyl-[acyl-carrier protein] reductase / trans-2-enoyl-CoA reductase (NAD+): BPP43_10940.
13) Octanoyl-[acp] + Malonyl-[acyl-carrier protein] <=> 3-Oxodecanoyl-[acp]. Octanoyl-[acp] + Malonyl-[acyl-carrier protein] <=> 3-Oxodecanoyl-[acp] + CO2 + Acyl-carrier protein (R04960, EC 2.3.1.179). Catalysed by 3-oxoacyl-[acyl-carrier-protein] synthase II: BPP43_00350.
14) 3-Oxodecanoyl-[acp] <=> (3R)-3-Hydroxydecanoyl-[acyl-carrier protein]. (3R)-3-Hydroxydecanoyl-[acyl-carrier protein] + NADP+ <=> 3-Oxodecanoyl-[acp] + NADPH (R04534, EC 1.1.1.100). Catalysed by 3-oxoacyl-[acyl-carrier protein] reductase: BPP43_00340, fabG.
15) (3R)-3-Hydroxydecanoyl-[acyl-carrier protein] <=> trans-Dec-2-enoyl-[acp]. (3R)-3-Hydroxydecanoyl-[acyl-carrier protein] <=> trans-Dec-2-enoyl-[acp] + H2O (R04535, EC 4.2.1.59). Catalysed by 3-hydroxyacyl-[acyl-carrier-protein] dehydratase: BPP43_11270.
16) trans-Dec-2-enoyl-[acp] <=> Decanoyl-[acp]. Decanoyl-[acp] + NAD+ <=> trans-Dec-2-enoyl-[acp] + NADH + H+ (R04961, EC 1.3.1.9). Catalysed by enoyl-[acyl-carrier protein] reductase / trans-2-enoyl-CoA reductase (NAD+): BPP43_10940.
17) Decanoyl-[acp] + Malonyl-[acyl-carrier protein] <=> 3-Oxododecanoyl-[acp]. Decanoyl-[acp] + Malonyl-[acyl-carrier protein] <=> 3-Oxododecanoyl-[acp] + CO2 + Acyl-carrier protein (R04963, EC 2.3.1.179). Catalysed by 3-oxoacyl-[acyl-carrier-protein] synthase II: BPP43_00350.
18) 3-Oxododecanoyl-[acp] <=> (3R)-3-Hydroxydodecanoyl-[acyl-carrier protein]. (3R)-3-Hydroxydodecanoyl-[acyl-carrier protein] + NADP+ <=> 3-Oxododecanoyl-[acp] + NADPH + H+ (R04964, EC 1.1.1.100). Catalysed by 3-oxoacyl-[acyl-carrier protein] reductase: BPP43_00340, fabG.
19) (3R)-3-Hydroxydodecanoyl-[acyl-carrier protein] <=> trans-Dodec-2-enoyl-[acp]. (3R)-3-Hydroxydodecanoyl-[acyl-carrier protein] <=> trans-Dodec-2-enoyl-[acp] + H2O (R04965, EC 4.2.1.59). Catalysed by 3-hydroxyacyl-[acyl-carrier-protein] dehydratase: BPP43_11270.
20) trans-Dodec-2-enoyl-[acp] <=> Dodecanoyl-[acyl-carrier protein]. Dodecanoyl-[acyl-carrier protein] + NAD+ <=> trans-Dodec-2-enoyl-[acp] + NADH + H+ (R04724, EC 1.3.1.9). Catalysed by enoyl-[acyl-carrier protein] reductase / trans-2-enoyl-CoA reductase (NAD+): BPP43_10940.
21) Dodecanoyl-[acyl-carrier protein] + Malonyl-[acyl-carrier protein] <=> 3-Oxotetradecanoyl-[acp]. Dodecanoyl-[acyl-carrier protein] + Malonyl-[acyl-carrier protein] <=> 3-Oxotetradecanoyl-[acp] + CO2 + Acyl-carrier protein (R04726, EC 2.3.1.179). Catalysed by 3-oxoacyl-[acyl-carrier-protein] synthase II: BPP43_00350.
22) 3-Oxotetradecanoyl-[acp] <=> (3R)-3-Hydroxytetradecanoyl-[acyl-carrier protein]. (3R)-3-Hydroxytetradecanoyl-[acyl-carrier protein] + NADP+ <=> 3-Oxotetradecanoyl-[acp] + NADPH + H+ (R04566, EC 1.1.1.100). Catalysed by 3-oxoacyl-[acyl-carrier protein] reductase: BPP43_00340, fabG.
23) (3R)-3-Hydroxytetradecanoyl-[acyl-carrier protein] <=> trans-Tetradec-2-enoyl-[acp]. (3R)-3-Hydroxytetradecanoyl-[acyl-carrier protein] <=> trans-Tetradec-2-enoyl-[acp] + H2O (R04568, EC 4.2.1.59). Catalysed by 3-hydroxyacyl-[acyl-carrier-protein] dehydratase: BPP43_11270.
24) trans-Tetradec-2-enoyl-[acp] <=> Tetradecanoyl-[acp]. Tetradecanoyl-[acp] + NAD+ <=> trans-Tetradec-2-enoyl-[acp] + NADH + H+ (R04966, EC 1.3.1.9). Catalysed by enoyl-[acyl-carrier protein] reductase / trans-2-enoyl-CoA reductase (NAD+): BPP43_10940.
25) Tetradecanoyl-[acp] + Malonyl-[acyl-carrier protein] <=> 3-Oxohexadecanoyl-[acp]. Tetradecanoyl-[acp] + Malonyl-[acyl-carrier protein] <=> 3-Oxohexadecanoyl-[acp] + CO2 + Acyl-carrier protein (R04968, EC 2.3.1.179). Catalysed by 3-oxoacyl-[acyl-carrier-protein] synthase II: BPP43_00350.
26) 3-Oxohexadecanoyl-[acp] <=> (3R)-3-Hydroxypalmitoyl-[acyl-carrier protein]. (3R)-3-Hydroxypalmitoyl-[acyl-carrier protein] + NADP+ <=> 3-Oxohexadecanoyl-[acp] + NADPH + H+ (R04543, EC 1.1.1.100). Catalysed by 3-oxoacyl-[acyl-carrier protein] reductase: BPP43_00340, fabG.
27) (3R)-3-Hydroxypalmitoyl-[acyl-carrier protein] <=> trans-Hexadec-2-enoyl-[acp]. (3R)-3-Hydroxypalmitoyl-[acyl-carrier protein] <=> trans-Hexadec-2-enoyl-[acp] + H2O (R04544, EC 4.2.1.59). Catalysed by 3-hydroxyacyl-[acyl-carrier-protein] dehydratase: BPP43_11270.
28) trans-Hexadec-2-enoyl-[acp] <=> Hexadecanoyl-[acp]. Hexadecanoyl-[acp] + NAD+ <=> trans-Hexadec-2-enoyl-[acp] + NADH + H+ (R04969, EC 1.3.1.9). Catalysed by enoyl-[acyl-carrier protein] reductase / trans-2-enoyl-CoA reductase (NAD+): BPP43_10940.

## Glycolysis (Embden-Meyerhof pathway), glucose => pyruvate (module M00001, complete in this genome)
1) alpha-D-Glucose <=> alpha-D-Glucose 6-phosphate. ATP + alpha-D-Glucose <=> ADP + alpha-D-Glucose 6-phosphate (R01786, EC 2.7.1.2). Catalysed by glucokinase: BPP43_06465.
2) alpha-D-Glucose 6-phosphate <=> D-Fructose 6-phosphate (R13199, EC 5.3.1.9). Catalysed by glucose-6-phosphate isomerase: BPP43_05205.
3) D-Fructose 6-phosphate <=> D-Fructose 1,6-bisphosphate. ATP + D-Fructose 6-phosphate <=> ADP + D-Fructose 1,6-bisphosphate (R00756, EC 2.7.1.11). Catalysed by 6-phosphofructokinase 1: BPP43_10595.
4) D-Fructose 1,6-bisphosphate <=> Glycerone phosphate + D-Glyceraldehyde 3-phosphate (R01068, EC 4.1.2.13). Catalysed by fructose-bisphosphate aldolase, class II: BPP43_07185.
5) Glycerone phosphate <=> D-Glyceraldehyde 3-phosphate. D-Glyceraldehyde 3-phosphate <=> Glycerone phosphate (R01015, EC 5.3.1.1). Catalysed by triosephosphate isomerase (TIM): BPP43_11870.
6) D-Glyceraldehyde 3-phosphate <=> 3-Phospho-D-glyceroyl phosphate. D-Glyceraldehyde 3-phosphate + Orthophosphate + NAD+ <=> 3-Phospho-D-glyceroyl phosphate + NADH + H+ (R01061, EC 1.2.1.12). Catalysed by glyceraldehyde 3-phosphate dehydrogenase (phosphorylating): BPP43_00995.
7) 3-Phospho-D-glyceroyl phosphate <=> 3-Phospho-D-glycerate. ATP + 3-Phospho-D-glycerate <=> ADP + 3-Phospho-D-glyceroyl phosphate (R01512, EC 2.7.2.3). Catalysed by phosphoglycerate kinase: BPP43_00990.
8) 3-Phospho-D-glycerate <=> 2-Phospho-D-glycerate. 2-Phospho-D-glycerate <=> 3-Phospho-D-glycerate (R01518, EC 5.4.2.11). Catalysed by 2,3-bisphosphoglycerate-dependent phosphoglycerate mutase: BPP43_10160.
9) 2-Phospho-D-glycerate <=> Phosphoenolpyruvate. 2-Phospho-D-glycerate <=> Phosphoenolpyruvate + H2O (R00658, EC 4.2.1.11). Catalysed by enolase 1/2/3: BPP43_06850.
10) Phosphoenolpyruvate <=> Pyruvate. ATP + Pyruvate <=> ADP + Phosphoenolpyruvate (R00200, EC 2.7.1.40). Catalysed by pyruvate kinase: BPP43_00335.

## Gluconeogenesis, oxaloacetate => fructose-6P (module M00003, complete in this genome)
1) Oxaloacetate <=> Phosphoenolpyruvate. GTP + Oxaloacetate <=> GDP + Phosphoenolpyruvate + CO2 (R00431, EC 4.1.1.32). Catalysed by phosphoenolpyruvate carboxykinase (GTP): BPP43_05050. Alternatively: ITP + Oxaloacetate <=> IDP + Phosphoenolpyruvate + CO2 (R00726, EC 4.1.1.32). Catalysed by phosphoenolpyruvate carboxykinase (GTP): BPP43_05050.
2) Phosphoenolpyruvate <=> 2-Phospho-D-glycerate. Reaction R00658 (BPP43_06850), as in step 9 of module M00001.
3) 2-Phospho-D-glycerate <=> 3-Phospho-D-glycerate. Reaction R01518 (BPP43_10160), as in step 8 of module M00001.
4) 3-Phospho-D-glycerate <=> 3-Phospho-D-glyceroyl phosphate. Reaction R01512 (BPP43_00990), as in step 7 of module M00001.
5) 3-Phospho-D-glyceroyl phosphate <=> D-Glyceraldehyde 3-phosphate. Reaction R01061 (BPP43_00995), as in step 6 of module M00001.
6) D-Glyceraldehyde 3-phosphate <=> Glycerone phosphate. Reaction R01015 (BPP43_11870), as in step 5 of module M00001.
7) Glycerone phosphate + D-Glyceraldehyde 3-phosphate <=> D-Fructose 1,6-bisphosphate. Reaction R01068 (BPP43_07185), as in step 4 of module M00001.
8) D-Fructose 1,6-bisphosphate <=> D-Fructose 6-phosphate. D-Fructose 1,6-bisphosphate + H2O <=> D-Fructose 6-phosphate + Orthophosphate (R00762, EC 3.1.3.11). Catalysed by fructose-1,6-bisphosphatase III: BPP43_10750.

## Citrate cycle, first carbon oxidation, oxaloacetate => 2-oxoglutarate (module M00010, complete in this genome)
1) Oxaloacetate + Acetyl-CoA <=> Citrate. Citrate + CoA <=> Acetyl-CoA + H2O + Oxaloacetate (R00351, EC 2.3.3.1). Catalysed by citrate synthase: BPP43_01195.
2) Citrate <=> Isocitrate. Citrate <=> cis-Aconitate + H2O (R01325, EC 4.2.1.3). Catalysed by aconitate hydratase: BPP43_01185. Then: Isocitrate <=> cis-Aconitate + H2O (R01900, EC 4.2.1.3). Catalysed by aconitate hydratase: BPP43_01185. Alternatively: Citrate <=> Isocitrate (R01324, EC 4.2.1.3). Catalysed by aconitate hydratase: BPP43_01185.
3) Isocitrate <=> 2-Oxoglutarate. Isocitrate + NADP+ <=> Oxalosuccinate + NADPH + H+ (R01899, EC 1.1.1.42). Catalysed by isocitrate dehydrogenase: BPP43_01190. Then: Oxalosuccinate <=> 2-Oxoglutarate + CO2 (R00268, EC 1.1.1.42). Catalysed by isocitrate dehydrogenase: BPP43_01190. Alternatively: Isocitrate + NADP+ <=> 2-Oxoglutarate + CO2 + NADPH + H+ (R00267, EC 1.1.1.42). Catalysed by isocitrate dehydrogenase: BPP43_01190.

## Threonine biosynthesis, aspartate => homoserine => threonine (module M00018, complete in this genome)
1) L-Aspartate <=> 4-Phospho-L-aspartate. ATP + L-Aspartate <=> ADP + 4-Phospho-L-aspartate (R00480, EC 2.7.2.4). Catalysed by aspartate kinase: BPP43_10370.
2) 4-Phospho-L-aspartate <=> L-Aspartate 4-semialdehyde. L-Aspartate 4-semialdehyde + Orthophosphate + NADP+ <=> 4-Phospho-L-aspartate + NADPH + H+ (R02291, EC 1.2.1.11). Catalysed by aspartate-semialdehyde dehydrogenase: BPP43_09265.
3) L-Aspartate 4-semialdehyde <=> L-Homoserine. L-Homoserine + NAD+ <=> L-Aspartate 4-semialdehyde + NADH + H+ (R01773, EC 1.1.1.3). Catalysed by homoserine dehydrogenase: BPP43_02795. Alternatively: L-Homoserine + NADP+ <=> L-Aspartate 4-semialdehyde + NADPH + H+ (R01775, EC 1.1.1.3). Catalysed by homoserine dehydrogenase: BPP43_02795.
4) L-Homoserine <=> O-Phospho-L-homoserine. ATP + L-Homoserine <=> ADP + O-Phospho-L-homoserine (R01771, EC 2.7.1.39). Catalysed by homoserine kinase: BPP43_01790.
5) O-Phospho-L-homoserine <=> L-Threonine. O-Phospho-L-homoserine + H2O <=> L-Threonine + Orthophosphate (R01466, EC 4.2.3.1). Catalysed by threonine synthase: BPP43_01785.

## Ornithine biosynthesis, glutamate => ornithine (module M00028, complete in this genome)
1) L-Glutamate <=> N-Acetyl-L-glutamate. Acetyl-CoA + L-Glutamate <=> CoA + N-Acetyl-L-glutamate (R00259, EC 2.3.1.1). Catalysed by glutamate N-acetyltransferase / amino-acid N-acetyltransferase: BPP43_01555, BPP43_09655.
2) N-Acetyl-L-glutamate <=> N-Acetyl-L-glutamate 5-phosphate. ATP + N-Acetyl-L-glutamate <=> ADP + N-Acetyl-L-glutamate 5-phosphate (R02649, EC 2.7.2.8). Catalysed by acetylglutamate kinase: BPP43_01550.
3) N-Acetyl-L-glutamate 5-phosphate <=> N-Acetyl-L-glutamate 5-semialdehyde. N-Acetyl-L-glutamate 5-semialdehyde + Orthophosphate + NADP+ <=> N-Acetyl-L-glutamate 5-phosphate + NADPH + H+ (R03443, EC 1.2.1.38). Catalysed by N-acetyl-gamma-glutamyl-phosphate reductase: argC (BPP43_01560).
4) N-Acetyl-L-glutamate 5-semialdehyde <=> N-Acetylornithine. N-Acetylornithine + 2-Oxoglutarate <=> N-Acetyl-L-glutamate 5-semialdehyde + L-Glutamate (R02283, EC 2.6.1.11). Catalysed by acetylornithine/N-succinyldiaminopimelate aminotransferase: BPP43_01545.
5) N-Acetylornithine <=> L-Ornithine. N-Acetylornithine + L-Glutamate <=> L-Ornithine + N-Acetyl-L-glutamate (R02282, EC 2.3.1.35). Catalysed by glutamate N-acetyltransferase / amino-acid N-acetyltransferase: BPP43_01555, BPP43_09655.

## ADP-LDmanHep biosynthesis, sedoheptulose-7P => ADP-LDmanHep (module M00064, complete in this genome)
1) Sedoheptulose 7-phosphate <=> D-glycero-beta-D-manno-Heptose 7-phosphate (R05645, EC 5.3.1.28). Catalysed by D-sedoheptulose 7-phosphate isomerase: BPP43_02500.
2) D-glycero-beta-D-manno-Heptose 7-phosphate <=> D-glycero-beta-D-manno-Heptose 1,7-bisphosphate. ATP + D-glycero-beta-D-manno-Heptose 7-phosphate <=> ADP + D-glycero-beta-D-manno-Heptose 1,7-bisphosphate (R05646, EC 2.7.1.167). Catalysed by D-glycero-beta-D-manno-heptose-7-phosphate kinase: BPP43_10710.
3) D-glycero-beta-D-manno-Heptose 1,7-bisphosphate <=> D-glycero-beta-D-manno-Heptose 1-phosphate. D-glycero-beta-D-manno-Heptose 1,7-bisphosphate + H2O <=> D-glycero-beta-D-manno-Heptose 1-phosphate + Orthophosphate (R05647, EC 3.1.3.82). Catalysed by D-glycero-D-manno-heptose 1,7-bisphosphate phosphatase: BPP43_10650.
4) D-glycero-beta-D-manno-Heptose 1-phosphate <=> ADP-D-glycero-beta-D-manno-heptose. ATP + D-glycero-beta-D-manno-Heptose 1-phosphate <=> Diphosphate + ADP-D-glycero-beta-D-manno-heptose (R05644, EC 2.7.7.70). Catalysed by D-glycero-beta-D-manno-heptose 1-phosphate adenylyltransferase: BPP43_04390.
5) ADP-D-glycero-beta-D-manno-heptose <=> ADP-L-glycero-beta-D-manno-heptose (R05176, EC 5.1.3.20). Catalysed by ADP-L-glycero-D-manno-heptose 6-epimerase: BPP43_03290.

## Pentose phosphate pathway, non-oxidative phase, fructose-6P => ribose-5P (module M00007, complete in this genome)
1) D-Fructose 6-phosphate + D-Glyceraldehyde 3-phosphate <=> D-Erythrose 4-phosphate + D-Xylulose 5-phosphate (R01067, EC 2.2.1.1). Catalysed by transketolase: BPP43_09620, BPP43_09625.
2) D-Erythrose 4-phosphate + D-Fructose 6-phosphate <=> Sedoheptulose 7-phosphate + D-Glyceraldehyde 3-phosphate. Sedoheptulose 7-phosphate + D-Glyceraldehyde 3-phosphate <=> D-Erythrose 4-phosphate + D-Fructose 6-phosphate (R08575, EC 2.2.1.2). Catalysed by transaldolase: BPP43_09580.
3) Sedoheptulose 7-phosphate + D-Glyceraldehyde 3-phosphate <=> D-Ribose 5-phosphate + D-Xylulose 5-phosphate (R01641, EC 2.2.1.1). Catalysed by transketolase: BPP43_09620, BPP43_09625.
4) D-Xylulose 5-phosphate <=> D-Ribulose 5-phosphate. D-Ribulose 5-phosphate <=> D-Xylulose 5-phosphate (R01529, EC 5.1.3.1). Catalysed by ribulose-phosphate 3-epimerase: BPP43_01475.
5) D-Ribulose 5-phosphate <=> D-Ribose 5-phosphate. D-Ribose 5-phosphate <=> D-Ribulose 5-phosphate (R01056, EC 5.3.1.6). Catalysed by ribose 5-phosphate isomerase B: BPP43_02180.

## Coenzyme A biosynthesis, pantothenate => CoA (module M00120, complete in this genome)
1) Pantothenate <=> D-4'-Phosphopantothenate. ATP + Pantothenate <=> ADP + D-4'-Phosphopantothenate (R03018, EC 2.7.1.33). Catalysed by type III pantothenate kinase: BPP43_11090.
2) D-4'-Phosphopantothenate <=> (R)-4'-Phosphopantothenoyl-L-cysteine. CTP + D-4'-Phosphopantothenate + L-Cysteine <=> CMP + Diphosphate + (R)-4'-Phosphopantothenoyl-L-cysteine (R04231, EC 6.3.2.5). Catalysed by phosphopantothenoylcysteine decarboxylase / phosphopantothenate---cysteine ligase: BPP43_06650.
3) (R)-4'-Phosphopantothenoyl-L-cysteine <=> Pantetheine 4'-phosphate. (R)-4'-Phosphopantothenoyl-L-cysteine <=> Pantetheine 4'-phosphate + CO2 (R03269, EC 4.1.1.36). Catalysed by phosphopantothenoylcysteine decarboxylase / phosphopantothenate---cysteine ligase: BPP43_06650.
4) Pantetheine 4'-phosphate <=> Dephospho-CoA. ATP + Pantetheine 4'-phosphate <=> Diphosphate + Dephospho-CoA (R03035, EC 2.7.7.3). Catalysed by pantetheine-phosphate adenylyltransferase: BPP43_06580.
5) Dephospho-CoA <=> CoA. ATP + Dephospho-CoA <=> ADP + CoA (R00130, EC 2.7.1.24). Catalysed by dephospho-CoA kinase: BPP43_00275.

## GDP-D-Rha4N biosynthesis, Fru-6P => GDP-D-Rha4N (module M01006, complete in this genome)
1) D-Fructose 6-phosphate <=> D-Mannose 6-phosphate. D-Mannose 6-phosphate <=> D-Fructose 6-phosphate (R00772, EC 5.3.1.8). Catalysed by mannose-6-phosphate isomerase: BPP43_00545.
2) D-Mannose 6-phosphate <=> D-Mannose 1-phosphate (R01818, EC 5.4.2.8). Catalysed by phosphomannomutase: BPP43_02560.
3) D-Mannose 1-phosphate <=> GDP-mannose. GTP + D-Mannose 1-phosphate <=> Diphosphate + GDP-mannose (R00885, EC 2.7.7.13). Catalysed by mannose-1-phosphate guanylyltransferase: BPP43_06645.
4) GDP-mannose <=> GDP-4-dehydro-6-deoxy-D-mannose. GDP-mannose <=> GDP-4-dehydro-6-deoxy-D-mannose + H2O (R00888, EC 4.2.1.47). Catalysed by GDPmannose 4,6-dehydratase: BPP43_07585.
5) GDP-4-dehydro-6-deoxy-D-mannose <=> GDP-4-amino-4,6-dideoxy-alpha-D-mannose. GDP-4-amino-4,6-dideoxy-alpha-D-mannose + 2-Oxoglutarate <=> GDP-4-dehydro-6-deoxy-D-mannose + L-Glutamate (R10460, EC 2.6.1.102). Catalysed by perosamine synthetase: BPP43_05425.

## CMP-KDO biosynthesis, ribulose-5P => CMP-KDO (module M00063, complete in this genome)
1) D-Ribulose 5-phosphate <=> D-Arabinose 5-phosphate. D-Arabinose 5-phosphate <=> D-Ribulose 5-phosphate (R01530, EC 5.3.1.13). Catalysed by arabinose-5-phosphate isomerase: BPP43_10860.
2) D-Arabinose 5-phosphate <=> 3-Deoxy-D-manno-octulosonate 8-phosphate. 3-Deoxy-D-manno-octulosonate 8-phosphate + Orthophosphate <=> Phosphoenolpyruvate + D-Arabinose 5-phosphate + H2O (R03254, EC 2.5.1.55). Catalysed by 2-dehydro-3-deoxyphosphooctonate aldolase (KDO 8-P synthase): BPP43_03455.
3) 3-Deoxy-D-manno-octulosonate 8-phosphate <=> 3-Deoxy-D-manno-octulosonate. 3-Deoxy-D-manno-octulosonate 8-phosphate + H2O <=> 3-Deoxy-D-manno-octulosonate + Orthophosphate (R03350, EC 3.1.3.45). Catalysed by 3-deoxy-D-manno-octulosonate 8-phosphate phosphatase (KDO 8-P phosphatase): BPP43_02365.
4) 3-Deoxy-D-manno-octulosonate <=> CMP-3-deoxy-D-manno-octulosonate. CTP + 3-Deoxy-D-manno-octulosonate <=> Diphosphate + CMP-3-deoxy-D-manno-octulosonate (R03351, EC 2.7.7.38). Catalysed by 3-deoxy-manno-octulosonate cytidylyltransferase (CMP-KDO synthetase): BPP43_10340.

## C1-unit interconversion, prokaryotes (module M00140, complete in this genome)
1) Tetrahydrofolate <=> 5,10-Methylenetetrahydrofolate. 5,10-Methylenetetrahydrofolate + Glycine + H2O <=> Tetrahydrofolate + L-Serine (R00945, EC 2.1.2.1). Catalysed by glycine hydroxymethyltransferase: BPP43_07655.
2) 5,10-Methylenetetrahydrofolate <=> 5,10-Methenyltetrahydrofolate. 5,10-Methylenetetrahydrofolate + NADP+ <=> 5,10-Methenyltetrahydrofolate + NADPH (R01220, EC 1.5.1.5). Catalysed by methylenetetrahydrofolate dehydrogenase (NADP+) / methenyltetrahydrofolate cyclohydrolase: BPP43_08910.
3) 5,10-Methenyltetrahydrofolate <=> 10-Formyltetrahydrofolate. 5,10-Methenyltetrahydrofolate + H2O <=> 10-Formyltetrahydrofolate + H+ (R01655, EC 3.5.4.9). Catalysed by methylenetetrahydrofolate dehydrogenase (NADP+) / methenyltetrahydrofolate cyclohydrolase: BPP43_08910.
4) 10-Formyltetrahydrofolate <=> Tetrahydrofolate. Tetrahydrofolate + Formate + ATP <=> ADP + Orthophosphate + 10-Formyltetrahydrofolate (R00943, EC 6.3.4.3). Catalysed by formate--tetrahydrofolate ligase: BPP43_06745.

## Galactose degradation, Leloir pathway, galactose => alpha-D-glucose-1P (module M00632, complete in this genome)
1) D-Galactose <=> alpha-D-Galactose (R10619, EC 5.1.3.3). Catalysed by aldose 1-epimerase: BPP43_05315, BPP43_11785.
2) alpha-D-Galactose <=> alpha-D-Galactose 1-phosphate. ATP + alpha-D-Galactose <=> ADP + alpha-D-Galactose 1-phosphate (R01092, EC 2.7.1.6). Catalysed by galactokinase: BPP43_02445, BPP43_08425.
3) alpha-D-Galactose 1-phosphate + UDP-glucose <=> UDP-alpha-D-galactose + D-Glucose 1-phosphate. UDP-glucose + alpha-D-Galactose 1-phosphate <=> D-Glucose 1-phosphate + UDP-alpha-D-galactose (R00955, EC 2.7.7.12). Catalysed by UDPglucose--hexose-1-phosphate uridylyltransferase: BPP43_02640, BPP43_11470.
4) UDP-alpha-D-galactose <=> UDP-glucose. UDP-glucose <=> UDP-alpha-D-galactose (R00291, EC 5.1.3.2). Catalysed by UDP-glucose 4-epimerase: BPP43_00865.

## Leucine biosynthesis, 2-oxoisovalerate => 2-oxoisocaproate (module M00432, complete in this genome)
1) 3-Methyl-2-oxobutanoic acid + Acetyl-CoA <=> alpha-Isopropylmalate. alpha-Isopropylmalate + CoA <=> Acetyl-CoA + 3-Methyl-2-oxobutanoic acid + H2O (R01213, EC 2.3.3.13). Catalysed by 2-isopropylmalate synthase: BPP43_02140.
2) alpha-Isopropylmalate => (2R,3S)-3-Isopropylmalate. alpha-Isopropylmalate <=> 2-Isopropylmaleate + H2O (R03968, EC 4.2.1.33). Catalysed by 3-isopropylmalate/(R)-2-methylmalate dehydratase large subunit: BPP43_02145; 3-isopropylmalate/(R)-2-methylmalate dehydratase small subunit: BPP43_02150. Then: (2R,3S)-3-Isopropylmalate <=> 2-Isopropylmaleate + H2O (R04001, EC 4.2.1.33). Catalysed by 3-isopropylmalate/(R)-2-methylmalate dehydratase large subunit: BPP43_02145; 3-isopropylmalate/(R)-2-methylmalate dehydratase small subunit: BPP43_02150.
3) (2R,3S)-3-Isopropylmalate <=> 4-Methyl-2-oxopentanoate. (2R,3S)-3-Isopropylmalate + NAD+ <=> (2S)-2-Isopropyl-3-oxosuccinate + NADH + H+ (R04426, EC 1.1.1.85). Catalysed by 3-isopropylmalate dehydrogenase: BPP43_02155. Then: 4-Methyl-2-oxopentanoate + CO2 <=> (2S)-2-Isopropyl-3-oxosuccinate (R01652). Non-enzymatic.

## Thiamine salvage pathway, HMP/HET => TMP (module M00899, complete in this genome)
1) 5-(2-Hydroxyethyl)-4-methylthiazole <=> 4-Methyl-5-(2-phosphooxyethyl)thiazole. ATP + 5-(2-Hydroxyethyl)-4-methylthiazole <=> ADP + 4-Methyl-5-(2-phosphooxyethyl)thiazole (R04448, EC 2.7.1.50). Catalysed by hydroxyethylthiazole kinase: BPP43_04675.
2) New starting compound: 4-Amino-5-hydroxymethyl-2-methylpyrimidine <=> 4-Amino-2-methyl-5-(phosphooxymethyl)pyrimidine. ATP + 4-Amino-5-hydroxymethyl-2-methylpyrimidine <=> ADP + 4-Amino-2-methyl-5-(phosphooxymethyl)pyrimidine (R03471, EC 2.7.1.49). Catalysed by hydroxymethylpyrimidine/phosphomethylpyrimidine kinase: BPP43_07495.
3) 4-Amino-2-methyl-5-(phosphooxymethyl)pyrimidine <=> 4-Amino-5-hydroxymethyl-2-methylpyrimidine diphosphate. ATP + 4-Amino-2-methyl-5-(phosphooxymethyl)pyrimidine <=> ADP + 4-Amino-5-hydroxymethyl-2-methylpyrimidine diphosphate (R04509, EC 2.7.4.7). Catalysed by hydroxymethylpyrimidine/phosphomethylpyrimidine kinase: BPP43_07495.
4) 4-Amino-5-hydroxymethyl-2-methylpyrimidine diphosphate + 4-Methyl-5-(2-phosphooxyethyl)thiazole <=> Thiamin monophosphate. 4-Amino-5-hydroxymethyl-2-methylpyrimidine diphosphate + 4-Methyl-5-(2-phosphooxyethyl)thiazole <=> Diphosphate + Thiamin monophosphate (R03223, EC 2.5.1.3). Catalysed by thiamine-phosphate pyrophosphorylase: BPP43_00040.

## Proline biosynthesis, glutamate => proline (module M00015, complete in this genome)
1) L-Glutamate <=> L-Glutamyl 5-phosphate. ATP + L-Glutamate <=> ADP + L-Glutamyl 5-phosphate (R00239, EC 2.7.2.11). Catalysed by glutamate 5-kinase: BPP43_05685.
2) L-Glutamyl 5-phosphate <=> L-Glutamate 5-semialdehyde. L-Glutamate 5-semialdehyde + Orthophosphate + NADP+ <=> L-Glutamyl 5-phosphate + NADPH + H+ (R03313, EC 1.2.1.41). Catalysed by glutamate-5-semialdehyde dehydrogenase: BPP43_02685.
3) L-Glutamate 5-semialdehyde <=> (S)-1-Pyrroline-5-carboxylate. L-Glutamate 5-semialdehyde <=> (S)-1-Pyrroline-5-carboxylate + H2O (R03314). Non-enzymatic.
4) (S)-1-Pyrroline-5-carboxylate <=> L-Proline. L-Proline + NADP+ <=> (S)-1-Pyrroline-5-carboxylate + NADPH + H+ (R01251, EC 1.5.1.2). Catalysed by pyrroline-5-carboxylate reductase: BPP43_02630.

## Glycogen biosynthesis, glucose-1P => glycogen/starch (module M00854, complete in this genome)
1) D-Glucose 1-phosphate <=> UDP-glucose. Reaction R00289.
2) UDP-glucose <=> Amylose. Reaction R00292.
3) From the substrate of step 1: D-Glucose 1-phosphate <=> ADP-glucose. ATP + D-Glucose 1-phosphate <=> Diphosphate + ADP-glucose (R00948, EC 2.7.7.27). Catalysed by glucose-1-phosphate adenylyltransferase: glgC (BPP43_03310).
4) ADP-glucose <=> Amylose. ADP-glucose + Amylose <=> ADP + Amylose (R02421, EC 2.4.1.21). Catalysed by starch synthase: BPP43_00420, BPP43_05100.
5) Amylose <=> Starch (R02110, EC 2.4.1.18). Catalysed by 1,4-alpha-glucan branching enzyme: BPP43_08155.

## Cysteine biosynthesis, serine => cysteine (module M00021, complete in this genome)
1) L-Serine <=> O-Acetyl-L-serine. L-Serine + Acetyl-CoA <=> O-Acetyl-L-serine + CoA (R00586, EC 2.3.1.30). Catalysed by serine O-acetyltransferase: BPP43_01845.
2) O-Acetyl-L-serine + Hydrogen sulfide <=> L-Cysteine. O-Acetyl-L-serine + Hydrogen sulfide <=> L-Cysteine + Acetate (R00897, EC 2.5.1.47). Catalysed by cysteine synthase: BPP43_01840.

## De novo purine biosynthesis, PRPP + glutamine => IMP (module M00048, partly present)
1) 5-Phospho-alpha-D-ribose 1-diphosphate + L-Glutamine <=> 5-Phosphoribosylamine. 5-Phosphoribosylamine + Diphosphate + L-Glutamate <=> L-Glutamine + 5-Phospho-alpha-D-ribose 1-diphosphate + H2O (R01072, EC 2.4.2.14). Catalysed by amidophosphoribosyltransferase: BPP43_08675.
2) 5-Phosphoribosylamine <=> 5'-Phosphoribosylglycinamide. ATP + 5-Phosphoribosylamine + Glycine <=> ADP + Orthophosphate + 5'-Phosphoribosylglycinamide (R04144, EC 6.3.4.13). Catalysed by phosphoribosylamine---glycine ligase: BPP43_09515.
3) 5'-Phosphoribosylglycinamide <=> 5'-Phosphoribosyl-N-formylglycinamide. 10-Formyltetrahydrofolate + 5'-Phosphoribosylglycinamide <=> Tetrahydrofolate + 5'-Phosphoribosyl-N-formylglycinamide (R04325, EC 2.1.2.2). Catalysed by phosphoribosylglycinamide formyltransferase 1: BPP43_09130.
4) 5'-Phosphoribosyl-N-formylglycinamide <=> 2-(Formamido)-N1-(5'-phosphoribosyl)acetamidine. ATP + 5'-Phosphoribosyl-N-formylglycinamide + L-Glutamine + H2O <=> ADP + Orthophosphate + 2-(Formamido)-N1-(5'-phosphoribosyl)acetamidine + L-Glutamate (R04463, EC 6.3.5.3). Catalysed by phosphoribosylformylglycinamidine synthase: BPP43_09400.
5) 2-(Formamido)-N1-(5'-phosphoribosyl)acetamidine <=> Aminoimidazole ribotide. ATP + 2-(Formamido)-N1-(5'-phosphoribosyl)acetamidine <=> ADP + Orthophosphate + Aminoimidazole ribotide (R04208, EC 6.3.3.1). Catalysed by phosphoribosylformylglycinamidine cyclo-ligase: BPP43_09135.
6) Aminoimidazole ribotide <=> 5-Carboxyamino-1-(5-phospho-D-ribosyl)imidazole. Reaction R07404.
7) 5-Carboxyamino-1-(5-phospho-D-ribosyl)imidazole <=> 1-(5-Phospho-D-ribosyl)-5-amino-4-imidazolecarboxylate (R07405, EC 5.4.99.18). Catalysed by 5-(carboxyamino)imidazole ribonucleotide mutase: BPP43_09430.
